AGORA2 Streptococcus sanguinis SK330: Alanine and aspartate metabolism
Organism: Streptococcus sanguinis SK330
9 reactions and 9 genes.

reaction | equation | compartment | EC | gene rule | PMID
ALAD_L: L-alanine dehydrogenase | L-alanine + H2O + NAD+ -> H+ + NADH + Ammonium + Pyruvate | cytosol | 1.4.1.1 | 888813.3.211.peg | -
ALAR: Alanine Racemase | L-alanine <-> D-alanine | cytosol | 5.1.1.1 | 888813.3.1234.peg | -
ALAALA: D-alanine--D-alanine ligase (EC 6.3.2.4) | 2 D-alanine + ATP -> ADP + D-Alanyl-D-alanine + H+ + phosphate | cytosol | 6.3.2.4 | - | -
NACASPAH: N-Acetyl-L-Aspartate Amidohydrolase | N-acetyl-L-aspartate(2-) + H2O -> Acetate + L-aspartate | cytosol | 3.5.1.15 | HMPREF9386_RS05590 | -
ARGSS: Argininosuccinate Synthase | L-aspartate + ATP + L-citrulline -> AMP + N(omega)-(L-Arginino)succinate + H+ + Diphosphate | cytosol | 6.3.4.5 | 888813.3.1758_23.peg | -
ARGSL: Argininosuccinate Lyase | N(omega)-(L-Arginino)succinate <-> L-arginine + Fumarate | cytosol | 4.3.2.1 | 888813.3.1757_26.peg or 888813.3.1933_25.peg | -
ASNS1: Asparagine Synthase (Glutamine-Hydrolysing) | L-aspartate + ATP + L-glutamine + H2O -> AMP + L-asparagine + L-glutamate + H+ + Diphosphate | cytosol | 6.3.5.4 | - | -
r0127: L-Asparagine Amidohydrolase / Cyanoamino Acid Metabolism / Nitrogen Metabolism Ec:3.5.1.1 Ec:3.5.1.38 | L-asparagine + H2O -> L-aspartate + Ammonium | cytosol | 3.5.1.38 | 888813.3.1232_15.peg | -
ASPTA: Aspartate Transaminase | 2-Oxoglutarate + L-aspartate <-> L-glutamate + Oxaloacetate | cytosol | 2.6.1.1 | 888813.3.102.peg or 888813.3.435.peg | -

Genes: 888813.3.211.peg, 888813.3.1234.peg, 888813.3.1757_26.peg, 888813.3.1933_25.peg, 888813.3.1758_23.peg, 888813.3.102.peg, 888813.3.435.peg, HMPREF9386_RS05590, 888813.3.1232_15.peg